methylerythritol phosphate pathway II in Phycisphaera mikurensis
Subsystem of Phycisphaera-mikurensis (paromita98/RECONSTRUCTION-OF-GENOME-SCALE-METABOLIC-MODEL), a genome-scale metabolic model of Phycisphaera mikurensis. It holds 13 reactions and 4 genes.

1. CTP: 2-C-Methyl-D-erythritol 4-phosphate cytidylyltransferase (rxn03907_c0), EC 2.7.7.60
   CTP + 2-C-methyl-D-erythritol4-phosphate ⇌ PPi + 4--cytidine5-diphospho-2-C-methyl-D-erythritol  (cytosol)

2. ATP:4-(Cytidine 5'-diphospho)-2-C-methyl-D-erythritol 2-phosphotransferase (rxn03908_c0), EC 2.7.1.148
   ATP + 4--cytidine5-diphospho-2-C-methyl-D-erythritol → H+ + ADP + 2-phospho-4--cytidine5-diphospho-2-C-methyl-D-erythritol  (cytosol)

3. 2-Phospho-4-(cytidine 5'-diphospho)-2-C-methyl-D-erythritol CMP-lyase (cyclizing) (rxn03910_c0), EC 4.6.1.12
   2-phospho-4--cytidine5-diphospho-2-C-methyl-D-erythritol → CMP + 2-C-methyl-D-erythritol2-4-cyclodiphosphate  (cytosol)

4. (E)-4-hydroxy-3-methylbut-2-en-1-yl-diphosphate:protein-disulfide (rxn06991_c0), EC 1.17.7.1, 1.17.4.3
   2-C-methyl-D-erythritol2-4-cyclodiphosphate + Protein dithiol → H2O + 1-Hydroxy-2-methyl-2-butenyl 4-diphosphate + Protein disulfide  (cytosol)

5. isopentenyl-diphosphate:NAD(P)+ oxidoreductase (rxn04113_c0), EC 1.17.7.4, 1.17.1.2
   H+ + NADPH + 1-Hydroxy-2-methyl-2-butenyl 4-diphosphate → H2O + NADP + Isopentenyldiphosphate  (cytosol)
   Genes: NC_017080_1_2883792_2884703

6. Isopentenyl-diphosphate delta3-delta2-isomerase (rxn00830_c0), EC 5.3.3.2
   Isopentenyldiphosphate ⇌ DMAPP  (cytosol)

7. 1-hydroxy-2-methyl-2-(E)-butenyl 4-diphosphate reductase (dmpp) (rxn08352_c0), EC 1.17.7.4, 1.17.1.2
   H2O + NAD + DMAPP → H+ + NADH + 1-Hydroxy-2-methyl-2-butenyl 4-diphosphate  (cytosol)
   Genes: NC_017080_1_2883792_2884703

8. dimethyallyl diphosphate:NADP+ oxidoreductase (rxn04996_c0), EC 1.17.7.4, 1.17.1.2
   H+ + NADPH + 1-Hydroxy-2-methyl-2-butenyl 4-diphosphate → H2O + NADP + DMAPP  (cytosol)
   Genes: NC_017080_1_2883792_2884703

9. isopentenyl-diphosphate:NAD+ oxidoreductase (rxn08756_c0), EC 1.17.7.4, 1.17.1.2
   H+ + NADH + 1-Hydroxy-2-methyl-2-butenyl 4-diphosphate → H2O + NAD + Isopentenyldiphosphate  (cytosol)
   Genes: NC_017080_1_2883792_2884703

10. (E)-4-hydroxy-3-methylbut-2-enyl-diphosphate synthase (rxn26477_c0), EC 1.17.7.3
   2 H+ + 2-C-methyl-D-erythritol2-4-cyclodiphosphate + 2 Reducedferredoxin → H2O + 1-Hydroxy-2-methyl-2-butenyl 4-diphosphate + 2 Oxidizedferredoxin  (cytosol)
   Genes: NC_017080_1_652105_653184

11. 1-Deoxy-D-xylulose-5-phosphate pyruvate-lyase (carboxylating) (rxn03909_c0), EC 2.2.1.7, 4.1.3.37
   Pyruvate + H+ + Glyceraldehyde3-phosphate → CO2 + 1-deoxy-D-xylulose5-phosphate  (cytosol)
   Genes: NC_017080_1_3297144_3295138

12. 1-Deoxy-D-xylulose-5-phosphate isomeroreductase (rxn03958_c0), EC 1.1.1.267
   NADP + 2-C-methyl-D-erythritol4-phosphate ⇌ H+ + NADPH + 1-deoxy-D-xylulose5-phosphate  (cytosol)
   Genes: NC_017080_1_2925802_2926926

13. Isopentenyl phosphate isomerase (rxn13773_c0), EC 5.3.3.2
   Isopentenyl phosphate ⇌ DMAP  (cytosol)